GCF_003149285.1 (pascalaldo/bigg_models_data): Citric Acid Cycle
Organism: an organism or community that the file does not name
8 reactions and 6 genes.
The model file names no subsystems; reactions are grouped by the subsystem or pathway that their identifiers have in BiGG, VMH, KEGG or MetaCyc, so a group may be only a fragment of its pathway.

1. Oxoglutarate dehydrogenase (dihydrolipoamide S-succinyltransferase) (AKGDb), EC 2.3.1.61
   CoA + S Succinyldihydrolipoamide -> Dihydrolipoamide + Succinyl-CoA  (cytosol)

2. Fumarase (FUM), EC 4.2.1.2
   Fumarate + H2O <-> L-Malate  (cytosol)
   Genes: CLOINNGCF_003149285_07135

3. Malate dehydrogenase (MDH), EC 1.1.1.299, 1.1.1.37
   L-Malate + NAD+ <-> H+ + NADH + Oxaloacetate  (cytosol)
   Genes: CLOINNGCF_003149285_02875

4. Citrate synthase (CS), EC 2.3.3.1, 2.3.3.16, 2.3.3.3
   Acetyl-CoA + H2O + Oxaloacetate -> Citrate + CoA + H+  (cytosol)
   Genes: CLOINNGCF_003149285_11820 or CLOINNGCF_003149285_15675

5. Aconitate hydratase (ACONT), EC 4.2.1.3
   Citrate <-> Isocitrate  (cytosol)
   Genes: CLOINNGCF_003149285_15670

6. Aconitase (half-reaction B, Isocitrate hydro-lyase) (ACONTb), EC 4.2.1.3
   Cis-Aconitate + H2O <-> Isocitrate  (cytosol)
   Genes: CLOINNGCF_003149285_15670

7. Isocitrate dehydrogenase (NADP) (ICDHyr), EC 1.1.1.42
   Isocitrate + NADP+ <-> 2-Oxoglutarate + CO2 + NADPH  (cytosol)
   Genes: CLOINNGCF_003149285_15680

8. Aconitase (half-reaction A, Citrate hydro-lyase) (ACONTa), EC 4.2.1.3
   Citrate <-> Cis-Aconitate + H2O  (cytosol)
   Genes: CLOINNGCF_003149285_15670

Genes: CLOINNGCF_003149285_15670, CLOINNGCF_003149285_11820, CLOINNGCF_003149285_15675, CLOINNGCF_003149285_07135, CLOINNGCF_003149285_15680, CLOINNGCF_003149285_02875